One subsystem of AGORA2 Helicobacter pylori HP260ASii, a genome-scale metabolic model of Helicobacter pylori HP260ASii, version 2.01: 8 reactions and 8 genes.
Reactions are grouped by the subsystem they have in other AGORA2 strains.

- Fe2+ + Protoporphyrin => 2 H+ + Protoheme in the cytoplasm. Ferrochelatase, Cytosol, encoded by HMPREF1450_RS07390. MetaNetX MNXR70157.
- L-Glutamate 1-semialdehyde <=> 5-Amino-4-oxopentanoate in the cytoplasm. glutamate-1-semialdehyde aminotransferase (EC 5.4.3.8), encoded by HMPREF1450_RS08720. MetaNetX MNXR2422.
- 2 5-Amino-4-oxopentanoate => 2 H2O + H+ + Porphobilinogen in the cytoplasm. Porphobilinogen Synthase (EC 4.2.1.24), encoded by HMPREF1450_RS06060. Rhea 24067; KEGG R00036; MetaNetX MNXR103095.
- H2O + 4 Porphobilinogen => Hydroxymethylbilane + 4 Ammonium in the cytoplasm. Hydroxymethylbilane Synthase (EC 2.5.1.61, 4.3.1.8), encoded by HMPREF1450_RS09065. Rhea 13188; KEGG R00084; MetaNetX MNXR100658.
- Hydroxymethylbilane => H2O + Uroporphyrinogen III in the cytoplasm. Uroporphyrinogen-Iii Synthase (EC 4.2.1.75), encoded by HMPREF1450_RS06700 or WP_001952382.1. KEGG R03165; MetaNetX MNXR105139.
- 4 H+ + Uroporphyrinogen III => 4 CO2 + Coproporphyrinogen III in the cytoplasm. Uroporphyrinogen Decarboxylase (Uroporphyrinogen Iii) (EC 4.1.1.37), encoded by HMPREF1450_RS09825. KEGG R03197; MetaNetX MNXR105140.
- Coproporphyrinogen III + 2 H+ + O2 => 2 CO2 + 2 H2O + Protoporphyrinogen IX in the cytoplasm. Coproporphyrinogen Oxidase (O2 Required) (EC 1.3.3.3), encoded by HMPREF1450_RS06690. Rhea 18260; KEGG R03220; MetaNetX MNXR96880.
- UroporphyrinogenI + 4 H+ => 4 CO2 + Coproporphyrinogen I in the cytoplasm. uroporphyrinogen decarboxylase (uroporphyrinogen I) (EC 4.1.1.37), encoded by HMPREF1450_RS09825. MetaNetX MNXR5289.

Genes: HMPREF1450_RS06690, HMPREF1450_RS07390, HMPREF1450_RS08720, HMPREF1450_RS09065, HMPREF1450_RS06060, HMPREF1450_RS06700, WP_001952382.1, HMPREF1450_RS09825

Subsystem: Heme synthesis